Organism: Saccharomyces cerevisiae
Category: Metabolite Pathway / Metabolic

Summary
The biosynthesis of cardiolipin (CL) begins in the endoplasmic reticulum. Glycerone phosphate interacts with an NADPH resulting in the release of NADP and glycerol 3-phosphate. Glycerol 3-phosphate reacts with glycerol-3-phosphate O-acyltransferase resulting in the release of 1-acyl-sn-glycerol 3-phosphate (lysophosphatidic acid or LysoPA). The resulting compound reacts with an acyl-CoA via lysophosphatidate acyltransferase, resulting in the release of a phosphatidic acid (PA or 1,2-diacyl-sn-glycerol 3-phosphate). Phosphatidic acid is transported to the mitochondrial outer membrane. Once in, it gets transported into the mitochondrial inner membrane. The phosphatidic acid reacts with cytidine triphosphate through a phosphatidate cytidyltransferase resulting in the release of a CDP-diacylglycerol (CDP-DG). The resulting compound reacts with a glycerol 3-phosphate through a CDP-diacylglycerol-glycerol-3-phosphate 3-phosphatidyltransferase resulting in the release of cytidine monophosphate and phosphatidylglycerophosphate (PGP). PGP reacts with phosphatidylglycerophosphatase GEP4 resulting in the release of phosphatidylglycerol (PG). PG reacts with a CDP-DG through a cardiolipin synthase resulting in the release of CL and cytidine monophosphate. Cardiolipin remodelling begins with the removal of an acyl chain to form 1-monolysocardiolipin (1-MLCL) via the lipase Cld1p. This is followed by the enzyme Taz1p transferring an acyl chain from a phospholipid (e.g. phosphatidylcholine) to reform cardiolipin.

Reactions and transport
1. Hydrogen Ion + Glycerone phosphate + NADPH => NADP + Glycerol 3-phosphate
2. (2E)-Hexadecenoyl-CoA + Glycerol 3-phosphate => Coenzyme A + 1-palmitoylglycerol 3-phosphate; catalyst: Glycerol-3-phosphate O-acyltransferase (GPT2, SCT1)
3. Palmityl-CoA + 1-palmitoylglycerol 3-phosphate => Coenzyme A + PA(14:0/14:1(11Z)); catalyst: oleoyl-CoA: lysophosphatidate acyltransferase (LOA1, ALE1, TGL4, SLC1, TGL5)
4. Transport: PA(14:0/14:1(11Z)) [Mitochondrial Outer Membrane] => PA(14:0/14:1(11Z)) [Inner Membrane]; transporter: Ups1/Mdm35p heterodimer (UPS1, MDM35)
5. Transport: PA(14:0/14:1(11Z)) [Endoplasmic Reticulum] => PA(14:0/14:1(11Z)) [Mitochondrial Outer Membrane]; transporter: ERMES COMPLEX (MMM1, MDM12, MDM10, MDM34)
6. PA(14:0/14:1(11Z)) + Cytidine triphosphate + Hydrogen Ion => CDP-DG(14:0/14:1(11Z)) + Pyrophosphate; catalyst: Phosphatidate cytidylyltransferase (CDS1, TAM41); EC 2.7.7.41
7. CDP-DG(14:0/14:1(11Z)) + Glycerol 3-phosphate => Cytidine monophosphate + PGP(16:0/16:0) + Hydrogen Ion; catalyst: CDP-diacylglycerol--glycerol-3-phosphate 3-phosphatidyltransferase (PGS1); EC 2.7.8.5
8. Water + PGP(16:0/16:0) => PG(16:0/16:0) + Phosphate; catalyst: Phosphatidylglycerophosphatase GEP4, mitochondrial (GEP4); EC 3.1.3.27
9. PG(16:0/16:0) + CDP-DG(18:0/22:1(9Z)) => Cytidine monophosphate + CL(14:0/14:1(11Z)/18:0/22:1(9Z)) + Hydrogen Ion; catalyst: Cardiolipin synthase (CMP-forming) (CRD1); EC 2.7.8.41
10. CL(14:0/14:1(11Z)/18:0/22:1(9Z)) => CL(14:0/14:1(11Z)/18:0/22:1(9Z)) (the change is not specified)
11. CL(14:0/14:1(11Z)/18:0/22:1(9Z)) => 1-MLCL(0:0/16:0/16:0/16:0); catalyst: lipase Cldp1 (CENPK1137D_3078)
12. 1-MLCL(0:0/16:0/16:0/16:0) => 2-MLCL(16:0/16:0/16:0/0:0)
13. 2-MLCL(16:0/16:0/16:0/0:0) => 2-MLCL(16:0/16:0/16:0/0:0) (the change is not specified)
14. 2-MLCL(16:0/16:0/16:0/0:0) => CL(14:0/14:1(11Z)/18:0/22:1(9Z)); catalyst: transacylase Taz1p (CENPK1137D_1833)

Proteins
Glycerol-3-phosphate O-acyltransferase 2 (GPT2, P36148); Glycerol-3-phosphate O-acyltransferase 1 (SCT1, P32784); acyl-CoA:lyso-phospholipid acyltransferase (ALE1, Q08548); Probable 1-acyl-sn-glycerol-3-phosphate acyltransferase (SLC1, P33333); Lipase 4 (TGL4, P36165); Lysophosphatidic acid:oleoyl-CoA acyltransferase 1 (LOA1, Q06508); Lipase 5 (TGL5, Q12043); CDP-diacylglycerol--glycerol-3-phosphate 3-phosphatidyltransferase (PGS1, P25578); Phosphatidate cytidylyltransferase, mitochondrial (TAM41, P53230); Phosphatidylglycerophosphatase GEP4, mitochondrial (GEP4, P38812); Protein UPS1, mitochondrial (UPS1, Q05776); Mitochondrial distribution and morphology protein 34 (MDM34, P53083); Phosphatidate cytidylyltransferase (CDS1, P38221); Mitochondrial distribution and morphology protein 35 (MDM35, O60200); Maintenance of mitochondrial morphology protein 1 (MMM1, P41800); Mitochondrial distribution and morphology protein 10 (MDM10, P18409); Mitochondrial distribution and morphology protein 12 (MDM12, Q92328); Cardiolipin synthase (CMP-forming) (CRD1, Q07560); lipase Cldp1 (CENPK1137D_3078, N1P9W4); transacylase Taz1p (CENPK1137D_1833, N1NWI7)

Metabolites
(2E)-Hexadecenoyl-CoA; 1-MLCL(0:0/16:0/16:0/16:0); 1-palmitoylglycerol 3-phosphate; 2-MLCL(16:0/16:0/16:0/0:0); CDP-DG(14:0/14:1(11Z)); CDP-DG(18:0/22:1(9Z)); CL(14:0/14:1(11Z)/18:0/22:1(9Z)); Coenzyme A; Cytidine monophosphate; Cytidine triphosphate; Glycerol 3-phosphate; Glycerone phosphate; Hydrogen Ion; NADP; NADPH; PA(14:0/14:1(11Z)); PG(16:0/16:0); PGP(16:0/16:0); Palmityl-CoA; Phosphate; Pyrophosphate; Water

References
PMID 8196651, PMID 7961476, PMID 15210723, PMID 7476212, PMID 8789261, PMID 9169874, PMID 11544256, PMID 8196765, PMID 24374639, PMID 7608137, PMID 1332308, PMID 8972579, PMID 8203164

Pathway: Cardiolipin Biosynthesis CL(14:0/14:1(11Z)/18:0/22:1(9Z)) (SMP0007546, PW008404)